Butanoate metabolism in Streptococcus agalactiae MRI Z1 206
Subsystem of AGORA2 Streptococcus agalactiae MRI Z1 206, a genome-scale metabolic model of Streptococcus agalactiae MRI Z1 206, version 2.01. It holds 5 reactions and 10 genes.

1. acetolactate decarboxylase (ACLDC), EC 4.1.1.5
   (S)-2-Acetolactate + proton → (R)-Acetoin + Carbon dioxide  (cytosol)
   Genes: WP_000005475.1 or SAG0119_RS0103425
   MetaNetX MNXR79588

2. acetoin dehydrogenase complex (ACTNDH), EC 2.3.1.190
   (R)-Acetoin + Coenzyme A + Nicotinamide adenine dinucleotide ⇌ Acetaldehyde + Acetyl-CoA + proton + Nicotinamide adenine dinucleotide - reduced  (cytosol)
   Genes: SAG0119_RS0100295 and SAG0119_RS0100300 and SAG0119_RS0100285 and SAG0119_RS0100290
   MetaNetX MNXR9077

3. R R butanediol dehydrogenase (BTDD_RR), EC 1.1.1.4
   R R 2 3 Butanediol + Nicotinamide adenine dinucleotide ⇌ (R)-Acetoin + proton + Nicotinamide adenine dinucleotide - reduced  (cytosol)
   Genes: SAG0119_RS0102890
   MetaNetX MNXR79587

4. acetoacetyl-CoA reductase reversible (PHPB2i)
   Acetoacetyl-CoA + proton + Nicotinamide adenine dinucleotide phosphate - reduced → (S)-3-hydroxybutanoyl-CoA(4-) + Nicotinamide adenine dinucleotide phosphate  (cytosol)
   Genes: (WP_000153116.1 or SAG0119_RS0104495) or (WP_000153116.1 or SAG0119_RS0104495)

5. succinate-semialdehyde dehydrogenase (NAD), reversible (SSALxr), EC 1.2.1.16, 1.2.1.24
   Water + Nicotinamide adenine dinucleotide + Succinic semialdehyde ⇌ 2 proton + Nicotinamide adenine dinucleotide - reduced + Succinate  (cytosol)
   Genes: SAG0119_RS0109500
   MetaNetX MNXR4909